GCA_000026225.1 (dienerlab/2026_strain_course): D-galactose degradation I (Leloir pathway)
Organism: an organism or community that the file does not name
14 reactions and 8 genes.

- UDP-glucose <-> UDP-galactose in the cytosol. UDPglucose 4-epimerase (EC 5.1.3.2), encoded by CU928158_2_2233. MetaNetX MNXR105057.
- UDP-glucose + D-Galactose 1-phosphate <-> Glucose-1-phosphate + UDP-galactose in the cytosol. UDPglucose:alpha-D-galactose-1-phosphate uridylyltransferase (EC 2.7.7.12), encoded by CU928158_2_2234. MetaNetX MNXR105090.
- Glucose-1-phosphate <-> D-glucose-6-phosphate in the cytosol. alpha-D-Glucose 1-phosphate 1,6-phosphomutase (EC 5.4.2.2), encoded by CU928158_2_2005 or CU928158_2_2024 or CU928158_2_2298. KEGG R08639; MetaNetX MNXR102548.
- Glucose-1-phosphate <-> beta-D-Glucose 6-phosphate in the cytosol. alpha-D-glucose 1,6-phosphomutase (EC 5.4.2.2), encoded by CU928158_2_2005 or CU928158_2_2024 or CU928158_2_2298.
- UDP-N-acetylglucosamine <-> UDP-N-acetyl-D-galactosamine in the cytosol. UDP-N-acetyl-D-glucosamine 4-epimerase (EC 5.1.3.2), encoded by CU928158_2_2233. KEGG R00418; MetaNetX MNXR105027.
- Ribose 1-phosphate <-> ribose-5-phosphate in the cytosol. D-Ribose 1,5-phosphomutase (EC 5.4.2.2), encoded by CU928158_2_2005 or CU928158_2_2024 or CU928158_2_2298 or CU928158_2_4241. MetaNetX MNXR106810.
- D-Glucose <-> beta-D-Glucose in the cytosol. D-glucose 1-epimerase (EC 5.1.3.3), encoded by CU928158_2_2236.
- dTDPglucose <-> dTDP-galactose in the cytosol. dTDPglucose 4-epimerase (EC 5.1.3.2), encoded by CU928158_2_2233. KEGG R02984; MetaNetX MNXR107867.
- alpha-D-Hexose 1-phosphate <-> alpha-D-Hexose 6-phosphate in the cytosol. alpha-D-Hexose 1-phosphate 1,6-phosphomutase (EC 5.4.2.2), encoded by CU928158_2_2005 or CU928158_2_2024 or CU928158_2_2298. KEGG R03319; MetaNetX MNXR108091.
- beta D-Galactose <-> Galactose in the cytosol. aldose-1-epimerase (EC 5.1.3.3), encoded by CU928158_2_2236. MetaNetX MNXR99987.
- ATP + Galactose -> H+ + ADP + D-Galactose 1-phosphate in the cytosol. ATP:D-galactose 1-phosphotransferase (EC 2.7.1.6), encoded by CU928158_2_2235. KEGG R01092; MetaNetX MNXR99985.
- Ribose 1-phosphate <-> alpha-D-Ribose 5-phosphate in the cytosol. D-Ribose 1,5-phosphomutase (EC 5.4.2.2), encoded by CU928158_2_2005 or CU928158_2_2024 or CU928158_2_2298 or CU928158_2_4241.
- ATP + beta D-Galactose -> H+ + ADP + D-Galactose 1-phosphate in the cytosol. ATP:D-galactose 1-phosphotransferase (EC 2.7.1.6), encoded by CU928158_2_2235.
- ATP + alpha-D-Galactose -> H+ + ADP + D-Galactose 1-phosphate in the cytosol. ATP:D-galactose 1-phosphotransferase (EC 2.7.1.6), encoded by CU928158_2_2235.